A KEGG organism pathway
Organism: Vibrio sp. sp1 (Prokaryotes > Bacteria > other Gammaproteobacteria > Vibrio)
Projected from a reference pathway through KEGG orthologs, so not all of it need apply to this organism.

## Reactions
  L-Aspartate => 4-Phospho-L-aspartate. ATP + L-Aspartate <=> ADP + 4-Phospho-L-aspartate (R00480, EC 2.7.2.4). Catalysed by aspartate kinase: H9L11_03840, lysC (H9L11_04770), H9L11_14000; bifunctional aspartokinase / homoserine dehydrogenase 1: thrA (H9L11_09285); bifunctional aspartokinase / homoserine dehydrogenase 2: H9L11_05040.
  Sulfate => Adenylyl sulfate. ATP + Sulfate <=> Diphosphate + Adenylyl sulfate (R00529, EC 2.7.7.4). Catalysed by sulfate adenylyltransferase subunit 1: cysN (H9L11_07990), cysN (H9L11_08445); sulfate adenylyltransferase subunit 2: cysD (H9L11_08005), cysD (H9L11_08440).
  Pyruvate + L-Aspartate 4-semialdehyde => (2S,4S)-4-Hydroxy-2,3,4,5-tetrahydrodipicolinate. L-Aspartate 4-semialdehyde + Pyruvate <=> (2S,4S)-4-Hydroxy-2,3,4,5-tetrahydrodipicolinate + H2O (R10147, EC 4.3.3.7). Catalysed by 4-hydroxy-tetrahydrodipicolinate synthase: dapA (H9L11_02480).
  (2S,4S)-4-Hydroxy-2,3,4,5-tetrahydrodipicolinate => 2,3,4,5-Tetrahydrodipicolinate. 2,3,4,5-Tetrahydrodipicolinate + NAD+ + H2O <=> (2S,4S)-4-Hydroxy-2,3,4,5-tetrahydrodipicolinate + NADH + H+ (R04198, EC 1.17.1.8). Catalysed by 4-hydroxy-tetrahydrodipicolinate reductase: dapB (H9L11_09160).
  (2S,4S)-4-Hydroxy-2,3,4,5-tetrahydrodipicolinate => 2,3,4,5-Tetrahydrodipicolinate. 2,3,4,5-Tetrahydrodipicolinate + NADP+ + H2O <=> (2S,4S)-4-Hydroxy-2,3,4,5-tetrahydrodipicolinate + NADPH + H+ (R04199, EC 1.17.1.8). Catalysed by 4-hydroxy-tetrahydrodipicolinate reductase: dapB.

## Other genes on the map
  asd (H9L11_01840): (GenBank) aspartate-semialdehyde dehydrogenase [K00133; EC 1.2.1.11]
  H9L11_02085: aspartate-semialdehyde dehydrogenase [K00133; EC 1.2.1.11]

The pathway described above: Monobactam biosynthesis - Vibrio sp. sp1
KEGG pathway vip00261
Class: Metabolism > Biosynthesis of other secondary metabolites

Monobactams are beta-lactam antibiotics containing a monocyclic beta-lactam nucleus, which is structurally different from penicillin and cephalosporin core structures with another fused ring. This diagram shows biosynthesis of nocardicin A, a naturally occurring monobactam, via the pentapeptide formed by condensation of L-4-hydroxyphenylglycine (L-pHPG), L-arginine and L-serine. Other naturally occurring monobactams are also shown but the biosynthetic pathway is not yet fully characterized. Sulfazecin and other 3-aminomonobactamic acid derivatives are derived from serine or threonine, and tabtoxinine-beta-lactam is a phytotoxin. Aztreonam, a synthetic monobactam originally isolated as SQ 26,180 from Chromobacterium violaceum, is the first clinically used monobactam.
